fatty acid biosynthesis initiation (type II) in an organism or community that the file does not name
Subsystem of Core_model_1_0_0_alpha (Subasree514/Flux_Simulations), a genome-scale metabolic model of an organism or community that the file does not name. It holds 3 reactions.

1. ACETYL-COA-CARBOXYLTRANSFER-RXN:Acetyl-CoA carboxylase (ACETYL_COA_CARBOXYLTRANSFER_RXN_p), EC 6.4.1.2
   H2CO3 + ATP + ACETYL-COA → H+ + MALONYL-COA + ADP + Pi  (plastid)

2. MALONYL-COA-ACP-TRANSACYL-RXN:[Acyl-carrier protein] S-malonyltransferase (MALONYL_COA_ACP_TRANSACYL_RXN_p), EC 2.3.1.39
   MALONYL-COA + ACP + H+ → CO-A + MALONYL_ACP  (plastid)

3. 2.3.1.180-RXN:Beta-ketoacyl-acyl-carrier-protein synthase III (2.3.1.180_RXN_p)
   MALONYL_ACP + ACETYL-COA → Acetoacetyl_ACPs + CARBON-DIOXIDE + CO-A  (plastid)